One subsystem of bin16.fa_assembly.RAST.mdl (vicru93/Community-scale-metabolic-modelling-in-AD), a genome-scale metabolic model of an organism or community that the file does not name: 8 reactions and 14 genes.
The model file names no subsystems; reactions are grouped by the subsystem or pathway that their identifiers have in BiGG, VMH, KEGG or MetaCyc, so a group may be only a fragment of its pathway.

1. (3R)-3-Hydroxybutanoyl-CoA hydro-lyase, EC 4.2.1.55
   (R)-3-Hydroxybutanoyl-CoA <=> H2O + Crotonyl-CoA  (cytosol)
   Genes: bin16.fa_assembly.RAST.CDS.1092_mRNA and bin16.fa_assembly.RAST.CDS.1092

2. (R)-Glycerate:NAD+ oxidoreductase, EC 1.1.1.60
   NAD + Glycerate <=> NADH + H+ + Tartronate semialdehyde  (cytosol)
   Genes: bin16.fa_assembly.RAST.CDS.284_mRNA and bin16.fa_assembly.RAST.CDS.284

3. (R)-Glycerate:NADP+ oxidoreductase, EC 1.1.1.60
   NADP + Glycerate <=> NADPH + H+ + Tartronate semialdehyde  (cytosol)
   Genes: bin16.fa_assembly.RAST.CDS.284_mRNA and bin16.fa_assembly.RAST.CDS.284

4. (R,R)-tartrate hydro-lyase (oxaloacetate-forming), EC 4.2.1.32
   Tartrate => H2O + Oxaloacetate  (cytosol)
   Genes: bin16.fa_assembly.RAST.CDS.725 and bin16.fa_assembly.RAST.CDS.726

5. aldehyde dehydrogenase (glyoxylate, NAD)
   H2O + NAD + Glyoxalate <=> NADH + 2 H+ + Oxalate  (cytosol)
   Genes: bin16.fa_assembly.RAST.CDS.356 and bin16.fa_assembly.RAST.CDS.356_mRNA

6. hydrogen-peroxide:hydrogen-peroxide oxidoreductase, EC 1.11.1.6, 1.11.1.21
   2 H2O + O2 => 2 H2O2  (cytosol)
   Genes: bin16.fa_assembly.RAST.CDS.1213 and bin16.fa_assembly.RAST.CDS.1213_mRNA

7. Formate:NAD+ oxidoreductase, EC 1.17.1.9, 1.2.1.2
   NAD + Formate => NADH + CO2  (cytosol)
   Genes: bin16.fa_assembly.RAST.CDS.1105 and bin16.fa_assembly.RAST.CDS.1104

8. 2-Phosphoglycolate phosphohydrolase, EC 3.1.3.18
   H2O + 2-Phosphoglycolate => Phosphate + Glycolate  (cytosol)
   Genes: bin16.fa_assembly.RAST.CDS.680 and bin16.fa_assembly.RAST.CDS.680_mRNA

Subsystem: Glyoxylate and dicarboxylate metabolism